One subsystem of ModelinRefCondition_csn_c (bgoli/cbmpy-dev), a genome-scale metabolic model of an organism or community that the file does not name: 13 reactions.
The model file names no subsystems; reactions are grouped by the subsystem or pathway that their identifiers have in BiGG, VMH, KEGG or MetaCyc, so a group may be only a fragment of its pathway.

reaction | equation | compartment | EC | gene rule | PMID
Geranylgeranyl-diphosphate_geranylgeranyl-diphosphate geranylgeranyltransferase | 2 Geranylgeranyl diphosphate => Diphosphate + Prephytoene diphosphate | cytosol | 2.5.1.32, 2.5.1.99 | - | -
prephytoene diphosphate_geranylgeranyl-diphosphategeranylgeranyltransferase | Prephytoene diphosphate => Diphosphate + Phytoene | cytosol | - | - | -
Phytoene dehydrogenase | NAD+ + Phytoene => H+ + NADH + Phytofluene | cytosol | - | - | -
Phytofluene dehydrogenase(2) | NADP+ + Phytofluene => H+ + NADPH + zeta-Carotene | cytosol | - | - | -
zeta-carotene desaturase | H+ + O2 + NADPH + zeta-Carotene => 2 H2O + NADP+ + Neurosporene | cytosol | - | - | -
zeta-carotene desaturase(2) | H+ + O2 + NADPH + Neurosporene => 2 H2O + NADP+ + Lycopene | cytosol | - | - | -
Lycopene cyclase | Lycopene => gamma-Carotene | cytosol | 5.5.1.19 | - | -
gamma carotene bcyclase | gamma-Carotene => beta-Carotene | cytosol | 5.5.1.19 | - | -
beta-carotene ketolase | O2 + beta-Carotene => H2O + Echinenone | cytosol | 1.13.99, 1.14.99 | - | -
beta-carotene hydroxylase | H+ + O2 + NADPH + beta-Carotene => H2O + NADP+ + beta-Cryptoxanthin | cytosol | - | - | -
beta-carotene hydroxylase | H+ + O2 + NADPH + beta-Cryptoxanthin => H2O + NADP+ + Zeaxanthin | cytosol | - | - | -
Phytofluene dehydrogenase | NAD+ + Phytofluene => H+ + NADH + zeta-Carotene | cytosol | - | - | -
Phytoene dehydrogenase(2) | NADP+ + Phytoene => H+ + NADPH + Phytofluene | cytosol | - | - | -

Subsystem: Carotenoid biosynthesis